AGORA2 Salmonella enterica subsp enterica serovar Montevideo str 4441 H: Nucleotide salvage pathway
Organism: Salmonella enterica subsp enterica serovar Montevideo str 4441 H
4 reactions and 6 genes.

1. Adenine Phosphoribosyltransferase, EC 2.4.2.7, 2.4.2.8
   Adenine + 5-Phospho-alpha-D-ribose 1-diphosphate -> AMP + Diphosphate  (cytosol)
   Genes: WP_000127350.1 or SEEM41H_RS21640
   Rhea 16612; KEGG R00190; MetaNetX MNXR95482

2. Guanine Phosphoribosyltransferase, EC 2.4.2.22, 2.4.2.7, 2.4.2.8
   Guanine + 5-Phospho-alpha-D-ribose 1-diphosphate -> GMP + Diphosphate  (cytosol)
   Genes: SEEM41H_RS19100 or SEEM41H_RS04760
   Rhea 25427; KEGG R01229; MetaNetX MNXR100409

3. Hypoxanthine Phosphoribosyltransferase (Hypoxanthine), EC 2.4.2.8
   Hypoxanthine + 5-Phospho-alpha-D-ribose 1-diphosphate -> IMP + Diphosphate  (cytosol)
   Genes: SEEM41H_RS19100
   Rhea 17976; KEGG R01132; MetaNetX MNXR100752

4. uracil phosphoribosyltransferase, EC 2.4.2.9
   5-Phospho-alpha-D-ribose 1-diphosphate + uracil -> Diphosphate + UMP  (cytosol)
   Genes: unknown gene and (SEEM41H_RS15045 or WP_000706208.1)
   KEGG R00966; MetaNetX MNXR105142

Genes: WP_000127350.1, SEEM41H_RS21640, SEEM41H_RS19100, SEEM41H_RS04760, SEEM41H_RS15045, WP_000706208.1